A KEGG organism pathway
Organism: Candidatus Methylopumilus turicensis (Prokaryotes > Bacteria > Betaproteobacteria > Methylopumilus) (part 2 of 2)
The steps and any description are KEGG's general ones. This genome's genes are matched to them by orthology.

Reaction sequence 13:
8) Riboflavin => FMN. ATP + Riboflavin <=> ADP + FMN (R00549, EC 2.7.1.26). Catalysed by riboflavin kinase / FMN adenylyltransferase: ribF (BN1209_1483).
9) FMN => FAD. ATP + FMN <=> Diphosphate + FAD (R00161, EC 2.7.7.2). Catalysed by riboflavin kinase / FMN adenylyltransferase: ribF.

Reaction sequence 14 (genes listed for only part of it):
1) Chorismate <=> 4-Hydroxybenzoate. 4-Hydroxybenzoate + Pyruvate <=> Chorismate (R01302, EC 4.1.3.40). Catalysed by chorismate lyase: ubiC (BN1209_0035).
2) 4-Hydroxybenzoate + all-trans-Polyprenyl diphosphate => 4-Hydroxy-3-polyprenylbenzoate. all-trans-Polyprenyl diphosphate + 4-Hydroxybenzoate <=> 4-Hydroxy-3-polyprenylbenzoate + Diphosphate (R05000, EC 2.5.1.39). Catalysed by 4-hydroxybenzoate polyprenyltransferase: ubiA (BN1209_0036).
3) 4-Hydroxy-3-polyprenylbenzoate => 2-Polyprenylphenol. Reaction R04985. No gene is listed for this step.
4) 2-Polyprenylphenol => 2-Polyprenyl-6-hydroxyphenol. 2-Polyprenylphenol + NADPH + H+ + Oxygen <=> 2-Polyprenyl-6-hydroxyphenol + NADP+ + H2O (R08768, EC 1.14.13.240). Catalysed by 2-polyprenylphenol 6-hydroxylase: BN1209_0440.
5) 2-Polyprenyl-6-hydroxyphenol => 2-Polyprenyl-6-methoxyphenol. 2-Polyprenyl-6-hydroxyphenol + S-Adenosyl-L-methionine <=> 2-Polyprenyl-6-methoxyphenol + S-Adenosyl-L-homocysteine (R08769, EC 2.1.1.222). Catalysed by 2-polyprenyl-6-hydroxyphenyl methylase / 3-demethylubiquinone-9 3-methyltransferase: ubiG (BN1209_0844).
6) 2-Polyprenyl-6-methoxyphenol => 2-Methoxy-6-all-trans-polyprenyl-1,4-benzoquinol. 2-Polyprenyl-6-methoxyphenol + Oxygen <=> 2-Methoxy-6-all-trans-polyprenyl-1,4-benzoquinol + H2O (R12658, EC 1.14.13.-). Catalysed by 2-octaprenyl-6-methoxyphenol hydroxylase: BN1209_0439.
7) 2-Methoxy-6-all-trans-polyprenyl-1,4-benzoquinol => 5-Methoxy-2-methyl-3-(all-trans-polyprenyl)benzene-1,4-diol. S-Adenosyl-L-methionine + 2-Methoxy-6-all-trans-polyprenyl-1,4-benzoquinol <=> S-Adenosyl-L-homocysteine + 5-Methoxy-2-methyl-3-(all-trans-polyprenyl)benzene-1,4-diol (R09737, EC 2.1.1.201). Catalysed by demethylmenaquinone methyltransferase / 2-methoxy-6-polyprenyl-1,4-benzoquinol methylase: ubiE (BN1209_1343).
8) 5-Methoxy-2-methyl-3-(all-trans-polyprenyl)benzene-1,4-diol => 3-Demethylubiquinol. 5-Methoxy-2-methyl-3-(all-trans-polyprenyl)benzene-1,4-diol + Reduced acceptor + Oxygen <=> 3-Demethylubiquinol + Acceptor + H2O (R12067, EC 1.14.99.60). Catalysed by 3-demethoxyubiquinol 3-hydroxylase: coq (BN1209_0308).
9) 3-Demethylubiquinol => Ubiquinol. S-Adenosyl-L-methionine + 3-Demethylubiquinol <=> S-Adenosyl-L-homocysteine + Ubiquinol (R12657, EC 2.1.1.64). Catalysed by 2-polyprenyl-6-hydroxyphenyl methylase / 3-demethylubiquinone-9 3-methyltransferase: ubiG.

Reaction sequence 15:
1) L-Glutamine => Carbamoyl phosphate. 2 ATP + L-Glutamine + HCO3- + H2O <=> 2 ADP + Orthophosphate + L-Glutamate + Carbamoyl phosphate (R00575, EC 6.3.5.5). Catalysed by carbamoyl-phosphate synthase large subunit: carB (BN1209_1287); carbamoyl-phosphate synthase small subunit: carA (BN1209_1288).
2) Carbamoyl phosphate => N-Carbamoyl-L-aspartate. Carbamoyl phosphate + L-Aspartate <=> Orthophosphate + N-Carbamoyl-L-aspartate (R01397, EC 2.1.3.2). Catalysed by aspartate carbamoyltransferase catalytic subunit: pyrB (BN1209_0476).
3) N-Carbamoyl-L-aspartate => (S)-Dihydroorotate. (S)-Dihydroorotate + H2O <=> N-Carbamoyl-L-aspartate (R01993, EC 3.5.2.3). Catalysed by dihydroorotase: pyrC (BN1209_0475), pyrC (BN1209_1546).
4) (S)-Dihydroorotate => Orotate. (S)-Dihydroorotate + Quinone <=> Orotate + Hydroquinone (R01868, EC 1.3.5.2). Catalysed by dihydroorotate dehydrogenase: pyrD (BN1209_0380).
5) Orotate + 5-Phospho-alpha-D-ribose 1-diphosphate => Orotidine 5'-phosphate. Orotidine 5'-phosphate + Diphosphate <=> Orotate + 5-Phospho-alpha-D-ribose 1-diphosphate (R01870, EC 2.4.2.10). Catalysed by orotate phosphoribosyltransferase: pyrE (BN1209_1732).
6) Orotidine 5'-phosphate => UMP. Orotidine 5'-phosphate <=> UMP + CO2 (R00965, EC 4.1.1.23). Catalysed by orotidine-5'-phosphate decarboxylase: pyrF (BN1209_0586).

Reaction sequence 16 (genes listed for only part of it):
1) Sulfur-carrier protein => Adenylyl-[sulfur-carrier protein]. Reaction R07459. No gene is listed for this step.
2) Adenylyl-[sulfur-carrier protein] => Thiocarboxy-[sulfur-carrier protein]. Reaction R07461. No gene is listed for this step.
3) New starting compound: Glycine => Iminoglycine. Glycine + Oxygen <=> Iminoglycine + Hydrogen peroxide (R07463, EC 1.4.3.19). Catalysed by glycine oxidase: BN1209_0131.
4) 1-Deoxy-D-xylulose 5-phosphate + Iminoglycine + Thiocarboxy-[sulfur-carrier protein] => 2-[(2R,5Z)-2-Carboxy-4-methylthiazol-5(2H)-ylidene]ethyl phosphate. 1-Deoxy-D-xylulose 5-phosphate + Iminoglycine + Thiocarboxy-[sulfur-carrier protein] <=> 2-[(2R,5Z)-2-Carboxy-4-methylthiazol-5(2H)-ylidene]ethyl phosphate + Sulfur-carrier protein + 2 H2O (R10247, EC 2.8.1.10). Catalysed by thiazole synthase: thiG (BN1209_1746).
5) 2-[(2R,5Z)-2-Carboxy-4-methylthiazol-5(2H)-ylidene]ethyl phosphate => 2-(2-Carboxy-4-methylthiazol-5-yl)ethyl phosphate. Reaction R09977. No gene is listed for this step.
6) New starting compound: Aminoimidazole ribotide => 4-Amino-2-methyl-5-(phosphooxymethyl)pyrimidine. Aminoimidazole ribotide + S-Adenosyl-L-methionine <=> 4-Amino-2-methyl-5-(phosphooxymethyl)pyrimidine + 5'-Deoxyadenosine + L-Methionine + Formate + CO (R03472, EC 4.1.99.17). Catalysed by phosphomethylpyrimidine synthase: thiC (BN1209_1676).
7) 4-Amino-2-methyl-5-(phosphooxymethyl)pyrimidine => 4-Amino-5-hydroxymethyl-2-methylpyrimidine diphosphate. ATP + 4-Amino-2-methyl-5-(phosphooxymethyl)pyrimidine <=> ADP + 4-Amino-5-hydroxymethyl-2-methylpyrimidine diphosphate (R04509, EC 2.7.4.7). Catalysed by hydroxymethylpyrimidine/phosphomethylpyrimidine kinase: BN1209_1748.
8) 4-Amino-5-hydroxymethyl-2-methylpyrimidine diphosphate + 2-(2-Carboxy-4-methylthiazol-5-yl)ethyl phosphate => Thiamin monophosphate. 4-Amino-5-hydroxymethyl-2-methylpyrimidine diphosphate + 2-(2-Carboxy-4-methylthiazol-5-yl)ethyl phosphate <=> Thiamin monophosphate + Diphosphate + CO2 (R10712, EC 2.5.1.3). Catalysed by thiamine-phosphate pyrophosphorylase: thiE (BN1209_1749).
9) Thiamin monophosphate => Thiamin diphosphate. ATP + Thiamin monophosphate <=> ADP + Thiamin diphosphate (R00617, EC 2.7.4.16). Catalysed by thiamine-monophosphate kinase: thiL (BN1209_1384).

Reaction sequence 17 (genes listed for only part of it):
1) D-Erythrose 4-phosphate <=> 4-Phospho-D-erythronate. Reaction R01825. No gene is listed for this step.
2) 4-Phospho-D-erythronate <=> 2-Oxo-3-hydroxy-4-phosphobutanoate. Reaction R04210. No gene is listed for this step.
3) 2-Oxo-3-hydroxy-4-phosphobutanoate <=> O-Phospho-4-hydroxy-L-threonine. O-Phospho-4-hydroxy-L-threonine + 2-Oxoglutarate <=> 2-Oxo-3-hydroxy-4-phosphobutanoate + L-Glutamate (R05085, EC 2.6.1.52). Catalysed by phosphoserine aminotransferase: serC (BN1209_0751).
4) O-Phospho-4-hydroxy-L-threonine => 2-Amino-3-oxo-4-phosphonooxybutyrate. O-Phospho-4-hydroxy-L-threonine + NAD+ <=> 2-Amino-3-oxo-4-phosphonooxybutyrate + NADH + H+ (R05681, EC 1.1.1.262). Catalysed by 4-hydroxythreonine-4-phosphate dehydrogenase: pdxA (BN1209_0432).
5) 2-Amino-3-oxo-4-phosphonooxybutyrate => 3-Amino-2-oxopropyl phosphate. 2-Amino-3-oxo-4-phosphonooxybutyrate <=> 3-Amino-2-oxopropyl phosphate + CO2 (R07406, EC 1.1.1.262). Catalysed by 4-hydroxythreonine-4-phosphate dehydrogenase: pdxA.
6) 3-Amino-2-oxopropyl phosphate => Pyridoxine phosphate. 3-Amino-2-oxopropyl phosphate + 1-Deoxy-D-xylulose 5-phosphate <=> Pyridoxine phosphate + Orthophosphate + 2 H2O (R05838, EC 2.6.99.2). Catalysed by pyridoxine 5-phosphate synthase: pdxJ (BN1209_1073).
7) Pyridoxine phosphate => Pyridoxal phosphate. Pyridoxine phosphate + Oxygen <=> Hydrogen peroxide + Pyridoxal phosphate (R00278, EC 1.4.3.5). Catalysed by pyridoxamine 5'-phosphate oxidase: BN1209_0075.

Reaction sequence 18 (genes listed for only part of it):
1) L-Valine <=> 3-Methyl-2-oxobutanoic acid. L-Valine + 2-Oxoglutarate <=> 3-Methyl-2-oxobutanoic acid + L-Glutamate (R01214, EC 2.6.1.42). Catalysed by branched-chain amino acid aminotransferase: ilvE (BN1209_1366).
2) 3-Methyl-2-oxobutanoic acid => 2-Dehydropantoate. 5,10-Methylenetetrahydrofolate + 3-Methyl-2-oxobutanoic acid + H2O <=> Tetrahydrofolate + 2-Dehydropantoate (R01226, EC 2.1.2.11). Catalysed by 3-methyl-2-oxobutanoate hydroxymethyltransferase: panB (BN1209_1372).
3) 2-Dehydropantoate => (R)-Pantoate. Reaction R02472. No gene is listed for this step.
4) New starting compound: L-Aspartate => beta-Alanine. L-Aspartate <=> beta-Alanine + CO2 (R00489, EC 4.1.1.11). Catalysed by aspartate 1-decarboxylase: panD (BN1209_1374).
5) (R)-Pantoate + beta-Alanine => Pantothenate. ATP + (R)-Pantoate + beta-Alanine <=> AMP + Diphosphate + Pantothenate (R02473, EC 6.3.2.1). Catalysed by pantoate--beta-alanine ligase: panC (BN1209_1373).

Reaction sequence 19 (genes listed for only part of it):
1) D-Glyceraldehyde 3-phosphate => (5-Formylfuran-3-yl)methyl phosphate. (5-Formylfuran-3-yl)methyl phosphate + Orthophosphate + 2 H2O <=> 2 D-Glyceraldehyde 3-phosphate (R10935, EC 4.2.3.153). Catalysed by (5-formylfuran-3-yl)methyl phosphate synthase: BN1209_0842.
2) (5-Formylfuran-3-yl)methyl phosphate => [5-(Aminomethyl)furan-3-yl]methyl phosphate. Reaction R11038. No gene is listed for this step.
3) [5-(Aminomethyl)furan-3-yl]methyl phosphate => [5-(Aminomethyl)furan-3-yl]methyl diphosphate. [5-(Aminomethyl)furan-3-yl]methyl phosphate + ATP <=> [5-(Aminomethyl)furan-3-yl]methyl diphosphate + ADP (R11039, EC 2.7.4.31). Catalysed by 5-(aminomethyl)-3-furanmethanol phosphate kinase: BN1209_0777.
4) New starting compound: L-Tyrosine => Tyramine. Reaction R00736. No gene is listed for this step.
5) Tyramine => gamma-Glutamyltyramine. ATP + Tyramine + L-Glutamate <=> ADP + Orthophosphate + gamma-Glutamyltyramine (R10902, EC 6.3.4.24). Catalysed by tyramine---L-glutamate ligase: BN1209_0774.
6) [5-(Aminomethyl)furan-3-yl]methyl diphosphate + gamma-Glutamyltyramine => (4-{4-[2-(gamma-L-Glutamylamino)ethyl]phenoxymethyl}furan-2-yl)methanamine. [5-(Aminomethyl)furan-3-yl]methyl diphosphate + gamma-Glutamyltyramine <=> (4-{4-[2-(gamma-L-Glutamylamino)ethyl]phenoxymethyl}furan-2-yl)methanamine + Diphosphate (R11040, EC 2.5.1.131). Catalysed by (4-(4-[2-(gamma-L-glutamylamino)ethyl]phenoxymethyl)furan-2-yl)methanamine synthase: BN1209_0775.

Reaction sequence 20 (genes listed for only part of it):
1) Tetrahydrofolate => 5,10-Methylenetetrahydrofolate. 5,10-Methylenetetrahydrofolate + Glycine + H2O <=> Tetrahydrofolate + L-Serine (R00945, EC 2.1.2.1). Catalysed by glycine hydroxymethyltransferase: glyA (BN1209_1134).
2) 5,10-Methylenetetrahydrofolate <=> 5,10-Methenyltetrahydrofolate. 5,10-Methylenetetrahydrofolate + NADP+ <=> 5,10-Methenyltetrahydrofolate + NADPH (R01220, EC 1.5.1.5). Catalysed by methylenetetrahydrofolate dehydrogenase (NADP+) / methenyltetrahydrofolate cyclohydrolase: folD (BN1209_0056).
3) 5,10-Methenyltetrahydrofolate <=> 10-Formyltetrahydrofolate. 5,10-Methenyltetrahydrofolate + H2O <=> 10-Formyltetrahydrofolate + H+ (R01655, EC 3.5.4.9). Catalysed by methylenetetrahydrofolate dehydrogenase (NADP+) / methenyltetrahydrofolate cyclohydrolase: folD.
4) 10-Formyltetrahydrofolate => Tetrahydrofolate. Reaction R00943. No gene is listed for this step.

Further reactions:
* Demethylmenaquinol => Menaquinol. Demethylmenaquinol + S-Adenosyl-L-methionine <=> Menaquinol + S-Adenosyl-L-homocysteine (R09736, EC 2.1.1.163). Catalysed by demethylmenaquinone methyltransferase / 2-methoxy-6-polyprenyl-1,4-benzoquinol methylase: ubiE.
* Cob(II)yrinate a,c diamide => Adenosyl cobyrinate a,c diamide. 2 ATP + 2 Cob(II)yrinate a,c diamide + [Reduced NADPH---hemoprotein reductase] <=> 2 Triphosphate + 2 Adenosyl cobyrinate a,c diamide + [Oxidized NADPH---hemoprotein reductase] (R12184, EC 2.5.1.17). Catalysed by cob(I)alamin adenosyltransferase: yvqK (BN1209_1368).
* Adenosyl cobyrinate hexaamide => Adenosyl cobinamide. ATP + Adenosyl cobyrinate hexaamide + (R)-1-Aminopropan-2-ol <=> ADP + Orthophosphate + Adenosyl cobinamide (R07302, EC 6.3.1.10). Catalysed by adenosylcobinamide-phosphate synthase: cobD (BN1209_1685).
* Adenosyl cobyrinate hexaamide => Adenosyl cobinamide phosphate. Adenosyl cobyrinate hexaamide + D-1-Aminopropan-2-ol O-phosphate + ATP <=> Adenosyl cobinamide phosphate + ADP + Orthophosphate (R06529, EC 6.3.1.10). Catalysed by adenosylcobinamide-phosphate synthase: cobD.
* N1-(5-Phospho-alpha-D-ribosyl)-5,6-dimethylbenzimidazole => alpha-Ribazole. N1-(5-Phospho-alpha-D-ribosyl)-5,6-dimethylbenzimidazole + H2O <=> alpha-Ribazole + Orthophosphate (R04594, EC 3.1.3.73). Catalysed by alpha-ribazole phosphatase: BN1209_0076.
* Coproporphyrin III => Fe-coproporphyrin III. Fe-coproporphyrin III + 2 H+ <=> Coproporphyrin III + Fe2+ (R11329, EC 4.99.1.9). Catalysed by protoporphyrin/coproporphyrin ferrochelatase: hemH.
* D-Mannose 1-phosphate => GDP-mannose. GTP + D-Mannose 1-phosphate <=> Diphosphate + GDP-mannose (R00885, EC 2.7.7.13). Catalysed by mannose-1-phosphate guanylyltransferase: BN1209_1258.
* D-Glucose 1-phosphate => UDP-glucose. UTP + D-Glucose 1-phosphate <=> Diphosphate + UDP-glucose (R00289, EC 2.7.7.9). Catalysed by UTP--glucose-1-phosphate uridylyltransferase: gtaB (BN1209_0526).
* UDP-glucose => UDP-glucuronate. UDP-glucose + H2O + 2 NAD+ <=> UDP-glucuronate + 2 NADH + 2 H+ (R00286, EC 1.1.1.22). Catalysed by UDPglucose 6-dehydrogenase: ugd (BN1209_0548), ugd (BN1209_0959).
* 8-Amino-7-(carboxyamino)nonanoate => Dethiobiotin. 8-Amino-7-(carboxyamino)nonanoate + ATP <=> Dethiobiotin + ADP + Orthophosphate (R12934, EC 6.3.3.3). Catalysed by dethiobiotin synthetase: bioD.
* Chorismate => 4-Amino-4-deoxychorismate. Chorismate + L-Glutamine <=> 4-Amino-4-deoxychorismate + L-Glutamate (R01716, EC 2.6.1.85). Catalysed by para-aminobenzoate synthetase component I: pabB (BN1209_0776).
* 4-Amino-4-deoxychorismate => 4-Aminobenzoate. 4-Amino-4-deoxychorismate <=> 4-Aminobenzoate + Pyruvate (R05553, EC 4.1.3.38). Catalysed by 4-amino-4-deoxychorismate lyase: BN1209_0878.
* Phylloquinone => Phylloquinol. Phylloquinone + NADH + H+ <=> Phylloquinol + NAD+ (R03816, EC 1.6.5.2). Catalysed by NAD(P)H dehydrogenase (quinone): BN1209_1052.
* GTP => 7,8-Dihydroneopterin 3'-triphosphate. GTP + H2O <=> 7,8-Dihydroneopterin 3'-triphosphate + Formate (R00424, EC 3.5.4.16). Catalysed by GTP cyclohydrolase IB: folE.
* 7,8-Dihydroneopterin 3'-triphosphate => 6-Pyruvoyltetrahydropterin. 7,8-Dihydroneopterin 3'-triphosphate <=> 6-Pyruvoyltetrahydropterin + Triphosphate (R04286, EC 4.2.3.12). Catalysed by 6-pyruvoyltetrahydropterin/6-carboxytetrahydropterin synthase: BN1209_1011.
* 4-Methyl-5-(2-phosphooxyethyl)thiazole + 4-Amino-5-hydroxymethyl-2-methylpyrimidine diphosphate => Thiamin monophosphate. 4-Amino-5-hydroxymethyl-2-methylpyrimidine diphosphate + 4-Methyl-5-(2-phosphooxyethyl)thiazole <=> Diphosphate + Thiamin monophosphate (R03223, EC 2.5.1.3). Catalysed by thiamine-phosphate pyrophosphorylase: thiE.
* Menaquinone => Menaquinol. Menaquinone + H+ + NADH <=> Menaquinol + NAD+ (R02964, EC 1.6.5.2). Catalysed by NAD(P)H dehydrogenase (quinone): BN1209_1052.
* NAD+ => NADP+. ATP + NAD+ <=> ADP + NADP+ (R00104, EC 2.7.1.23). Catalysed by NAD+ kinase: yfjB (BN1209_1294).
* Dihydrofolate <=> Folate. Dihydrofolate + NAD+ <=> Folate + NADH + H+ (R02235, EC 1.5.1.3). Catalysed by dihydrofolate reductase: dfrA.
* Folate => Tetrahydrofolate. Tetrahydrofolate + 2 NAD+ <=> Folate + 2 NADH + 2 H+ (R00937, EC 1.5.1.3). Catalysed by dihydrofolate reductase: dfrA.
* Tetrahydrofolate <=> THF-L-glutamate. ATP + Tetrahydrofolate + L-Glutamate <=> ADP + Orthophosphate + THF-L-glutamate (R00942, EC 6.3.2.17). Catalysed by dihydrofolate synthase / folylpolyglutamate synthase: folC.
* Folate => Tetrahydrofolate. Tetrahydrofolate + 2 NADP+ <=> Folate + 2 NADPH + 2 H+ (R00940, EC 1.5.1.3). Catalysed by dihydrofolate reductase: dfrA.
* Dihydrofolate <=> Folate. Dihydrofolate + NADP+ <=> Folate + NADPH + H+ (R02236, EC 1.5.1.3). Catalysed by dihydrofolate reductase: dfrA.
* UDP-glucuronate <=> UDP-D-galacturonate (R01385, EC 5.1.3.6). Catalysed by UDP-glucuronate 4-epimerase: BN1209_1301.
* 4-Amino-5-hydroxymethyl-2-methylpyrimidine => 4-Amino-2-methyl-5-(phosphooxymethyl)pyrimidine. ATP + 4-Amino-5-hydroxymethyl-2-methylpyrimidine <=> ADP + 4-Amino-2-methyl-5-(phosphooxymethyl)pyrimidine (R03471, EC 2.7.1.49). Catalysed by hydroxymethylpyrimidine/phosphomethylpyrimidine kinase: BN1209_1748.
* Enzyme N6-(dihydrolipoyl)lysine <=> Enzyme N6-(lipoyl)lysine. Enzyme N6-(dihydrolipoyl)lysine + NAD+ <=> Enzyme N6-(lipoyl)lysine + NADH + H+ (R07618, EC 1.8.1.4). Catalysed by dihydrolipoyl dehydrogenase: BN1209_1271.
* L-Methionine => S-Adenosyl-L-methionine. Orthophosphate + Diphosphate + S-Adenosyl-L-methionine <=> ATP + L-Methionine + H2O (R00177, EC 2.5.1.6). Catalysed by S-adenosylmethionine synthetase: metK (BN1209_0100).
* Cob(I)alamin => Cobamide coenzyme. ATP + Cob(I)alamin <=> Triphosphate + Cobamide coenzyme (R01492, EC 2.5.1.17). Catalysed by cob(I)alamin adenosyltransferase: yvqK.
* Biopterin => Tetrahydrobiopterin. Tetrahydrobiopterin + 2 NADP+ <=> Biopterin + 2 NADPH + 2 H+ (R01812, EC 1.5.1.33). Catalysed by pteridine reductase: BN1209_0181.
* 5,6,7,8-Tetrahydromethanopterin => Tetrahydrosarcinapterin. ATP + 5,6,7,8-Tetrahydromethanopterin + L-Glutamate <=> ADP + Orthophosphate + Tetrahydrosarcinapterin (R09594, EC 6.3.2.33). Catalysed by tetrahydromethanopterin:alpha-L-glutamate ligase: rimK (BN1209_0748).
* L-Cysteine => [Enzyme]-S-sulfanylcysteine. [Enzyme]-cysteine + L-Cysteine <=> [Enzyme]-S-sulfanylcysteine + L-Alanine (R07460, EC 2.8.1.7). Catalysed by cysteine desulfurase: iscS (BN1209_0516), iscS (BN1209_0517).
* 7,8-Dihydromethanopterin => 5,6,7,8-Tetrahydromethanopterin. 5,6,7,8-Tetrahydromethanopterin + Acceptor <=> 7,8-Dihydromethanopterin + Reduced acceptor (R10802, EC 1.5.99.15). Catalysed by dihydromethanopterin reductase (acceptor): BN1209_0839.
* Biopterin => 7,8-Dihydrobiopterin. 7,8-Dihydrobiopterin + NADP+ <=> Biopterin + NADPH + H+ (R12644, EC 1.5.1.33). Catalysed by pteridine reductase: BN1209_0181.
* 7,8-Dihydrobiopterin => Tetrahydrobiopterin. Tetrahydrobiopterin + NADP+ <=> 7,8-Dihydrobiopterin + NADPH + H+ (R11765, EC 1.5.1.3, 1.5.1.33). Catalysed by dihydrofolate reductase: dfrA; pteridine reductase: BN1209_0181.
* THF-polyglutamate <=> THF-polyglutamate. ATP + THF-polyglutamate(n) + L-Glutamate <=> ADP + Orthophosphate + THF-polyglutamate(n+1) (R04241, EC 6.3.2.17). Catalysed by dihydrofolate synthase / folylpolyglutamate synthase: folC.

Name of this pathway: Biosynthesis of cofactors - Candidatus Methylopumilus turicensis
KEGG pathway mbac01240

Modules complete in this genome:
* Tetrahydrofolate biosynthesis, GTP => THF (M00126)
* Adenine ribonucleotide biosynthesis, IMP => ADP,ATP (M00049)
* Pyrimidine ribonucleotide biosynthesis, UMP => UDP/UTP,CDP/CTP (M00052)
* NAD biosynthesis, aspartate => quinolinate => NAD (M00115)
* Glutathione biosynthesis, glutamate => glutathione (M00118)
* Coenzyme A biosynthesis, pantothenate => CoA (M00120)
* Heme biosynthesis, plants and bacteria, glutamate => heme (M00121)
* Biotin biosynthesis, pimeloyl-ACP/CoA => biotin (M00123)
* Pimeloyl-ACP biosynthesis, BioC-BioH pathway, malonyl-ACP => pimeloyl-ACP (M00572)
* Siroheme biosynthesis, glutamyl-tRNA => siroheme (M00846)
* Lipoic acid biosynthesis, plants and bacteria, octanoyl-ACP => dihydrolipoyl-E2/H (M00881)
* Molybdenum cofactor biosynthesis, GTP => molybdenum cofactor (M00880)
